947_or_mb1_mdr_rdr_dp_mb2_lib_bz_fix (JorgeAEP/JorgeEspejel_MasterThesis): Glycine and Serine Metabolism
Organism: an organism or community that the file does not name
13 reactions and 14 genes.
The model file names no subsystems; reactions are grouped by the subsystem or pathway that their identifiers have in BiGG, VMH, KEGG or MetaCyc, so a group may be only a fragment of its pathway.

1. 4-hydroxy-L-threonine aldolase
   4-Hydroxy-L-threonine <=> Glycolaldehyde + Glycine  (cytosol)

2. Glycine hydroxymethyltransferase, reversible, EC 2.1.2.1
   L-Serine + 5,6,7,8-Tetrahydrofolate <=> Glycine + H2O + 5,10-Methylenetetrahydrofolate  (cytosol)
   Genes: BCAAOG_01923

3. Glycine C-acetyltransferase, EC 2.3.1.29, 2.3.1.37
   Acetyl-CoA + Glycine <=> L-2-Amino-3-oxobutanoate + CoA  (cytosol)
   Genes: BCAAOG_00454

4. D-serine dehydrogenase
   NADP+ + D-Serine <=> 2-Aminomalonate semialdehyde + H+ + NADPH  (cytosol)
   Genes: BCAAOG_00760 or BCAAOG_01794

5. L-serine dehydrogenase, EC 1.1.1.276
   NADP+ + L-Serine <=> 2-Aminomalonate semialdehyde + H+ + NADPH  (cytosol)
   Genes: BCAAOG_00760 or BCAAOG_01794

6. Homoserine dehydrogenase  NADH   irreversible, EC 1.1.1.3
   L-Aspartate 4-semialdehyde + H+ + NADH => L-Homoserine + NAD+  (cytosol)
   Genes: BCAAOG_02358

7. Phosphoglycerate dehydrogenase, EC 1.1.1.95
   3-Phospho-D-glycerate + NAD+ => 3-Phosphohydroxypyruvate + H+ + NADH  (cytosol)
   Genes: BCAAOG_01786 or BCAAOG_02507

8. Phosphoserine transaminase, EC 2.6.1.52
   3-Phosphohydroxypyruvate + L-Glutamate => 2-Oxoglutarate + O-Phospho-L-serine  (cytosol)
   Genes: BCAAOG_01787

9. Phosphoserine phosphatase (L-serine), EC 3.1.3.3
   H2O + O-Phospho-L-serine => Phosphate + L-Serine  (cytosol)
   Genes: BCAAOG_01453 or BCAAOG_03251

10. L-serine deaminase, EC 4.3.1.15, 4.3.1.17, 4.3.1.19
   L-Serine => Ammonium + Pyruvate  (cytosol)
   Genes: BCAAOG_00383 or BCAAOG_02995 or BCAAOG_03631

11. Sarcosine oxidase, EC 1.5.3.1
   H2O + O2 + Sarcosine => Formaldehyde + Glycine + Hydrogen peroxide  (cytosol)

12. D-serine deaminase, EC 4.3.1.18
   D-Serine => Ammonium + Pyruvate  (cytosol)
   Genes: BCAAOG_03631

13. L-threonine dehydrogenase, EC 1.1.1.103
   NAD+ + L-Threonine => L-2-Amino-3-oxobutanoate + H+ + NADH  (cytosol)
   Genes: BCAAOG_02575

Genes: BCAAOG_00760, BCAAOG_01794, BCAAOG_01923, BCAAOG_00454, BCAAOG_02358, BCAAOG_01786, BCAAOG_02507, BCAAOG_01787, BCAAOG_01453, BCAAOG_03251, BCAAOG_03631, BCAAOG_00383, BCAAOG_02995, BCAAOG_02575